Riboflavin metabolism in Prosthecochloris aestuarii (strain DSM 271 / SK 413)
Subsystem of Path2Models BMID000000140547, a genome-scale metabolic model of Prosthecochloris aestuarii (strain DSM 271 / SK 413). It holds 14 reactions and 16 genes.
The model assigns no subsystems; reactions are grouped by the KEGG pathway of their KEGG reaction, so a group may be only a fragment of its pathway. Arrows are two-way because the pipeline did not curate directions.

reaction | equation | compartment | EC | gene rule | PMID
ATP:FMN adenylyltransferase | H(+) + ATP + flavin mononucleotide <-> diphosphate(3-) + FAD | intracellular | 2.7.7.2 | Paes_0370 | -
GTP 7,8-8,9-dihydrolase (diphosphate-forming) | 3 H2O + GTP <-> 2 H(+) + diphosphate(3-) + formate + 2,5-diamino-4-hydroxy-6-(5-phosphonatoribosylamino)pyrimidine(3-) | intracellular | 3.5.4.25 | Paes_0583 or MetaCyc_GHUT_600_MONOMER | -
2,5-Diamino-6-hydroxy-4-(5-phosphoribosylamino)-pyrimidine 2-aminohydrolase | H(+) + H2O + 2,5-diamino-4-hydroxy-6-(5-phosphonatoribosylamino)pyrimidine(3-) <-> NH4(+) + 5-amino-6-(5-phospho-D-ribosylamino)uracil | intracellular | 3.5.4.26 | Paes_0828 or MetaCyc_GHUT_859_MONOMER | -
5-amino-6-(5-phosphoribitylamino)uracil:NADP+ 1'-oxidoreductase | H(+) + 5-amino-6-(5-phospho-D-ribosylamino)uracil + NADPH <-> 5-amino-6-(5-phospho-D-ribitylamino)uracil + NADP(+) | intracellular | 1.1.1.193 | Paes_0828 or MetaCyc_GHUT_859_MONOMER | -
R07280 | 5-amino-6-(D-ribitylamino)uracil + phosphate <-> 5-amino-6-(5-phospho-D-ribitylamino)uracil + H2O | intracellular | 3.1.3.- | - | -
FMNH2:NADP+ oxidoreductase | 2 H(+) + flavin mononucleotide + NADPH <-> FMNH2 + NADP(+) | intracellular | 1.5.1.-, 1.5.1.29, 1.5.1.38, 1.5.1.39 | MetaCyc_GHUT_485_MONOMER or MetaCyc_GHUT_1362_MONOMER or MetaCyc_GHUT_1482_MONOMER | -
R09083 | 5,6-dimethylbenzimidazole + H2O + D-erythrose 4-phosphate(2-) <-> FMNH2 + dioxygen | intracellular | 1.14.99.40 | Paes_1270 | -
FMNH2:NAD+ oxidoreductase | 2 H(+) + NADH(2-) + flavin mononucleotide <-> FMNH2 + NAD(+) | intracellular | 1.5.1.-, 1.5.1.29, 1.5.1.39, 1.5.1.41, 1.5.1.42 | MetaCyc_GHUT_1931_MONOMER | -
D-ribulose 5-phosphate formate-lyase (L-3,4-dihydroxybutan-2-one 4-phosphate-forming) | H(+) + 1-deoxy-L-glycero-tetrulose 4-phosphate + formate <-> D-ribulose 5-phosphate(2-) | intracellular | 4.1.99.12 | Paes_0583 or MetaCyc_GHUT_600_MONOMER | -
riboflavin-5-phosphate phosphohydrolase (acid optimum) | H2O + flavin mononucleotide <-> riboflavin + phosphate | intracellular | 3.1.3.-, 3.1.3.2 | Paes_1231 | -
ATP:riboflavin 5'-phosphotransferase | H(+) + flavin mononucleotide + ADP <-> riboflavin + ATP | intracellular | 2.7.1.26 | Paes_0370 or MetaCyc_GHUT_385_MONOMER | -
6,7-Dimethyl-8-(1-D-ribityl)lumazine:6,7-dimethyl-8-(1-D-ribityl)lumazine 2,3-butanediyltransferase | H(+) + riboflavin + 5-amino-6-(D-ribitylamino)uracil <-> H(+) + 2 6,7-dimethyl-8-(1-D-ribityl)lumazine | intracellular | 2.5.1.9 | Paes_0831 or MetaCyc_GHUT_862_MONOMER or MetaCyc_GHUT_265_MONOMER | -
5-amino-6-(D-ribitylamino)uracil butanedionetransferase | H(+) + 6,7-dimethyl-8-(1-D-ribityl)lumazine + 2 H2O + phosphate <-> H(+) + 1-deoxy-L-glycero-tetrulose 4-phosphate + 5-amino-6-(D-ribitylamino)uracil | intracellular | 2.5.1.78, 2.5.1.9 | Paes_0257 or MetaCyc_GHUT_265_MONOMER | -
CTP:riboflavin 5'-phosphotransferase | H(+) + CDP + flavin mononucleotide <-> riboflavin + CTP(3-) | intracellular | 2.7.1.161 | Paes_0370 | -

Genes: Paes_0583, MetaCyc_GHUT_600_MONOMER, Paes_0370, Paes_1231, MetaCyc_GHUT_385_MONOMER, Paes_0828, MetaCyc_GHUT_859_MONOMER, Paes_0257, MetaCyc_GHUT_265_MONOMER, Paes_0831, MetaCyc_GHUT_862_MONOMER, Paes_1270, MetaCyc_GHUT_485_MONOMER, MetaCyc_GHUT_1362_MONOMER, MetaCyc_GHUT_1482_MONOMER, MetaCyc_GHUT_1931_MONOMER